One subsystem of Path2Models BMID000000141892, a genome-scale metabolic model of Buchnera aphidicola subsp. Acyrthosiphon pisum (strain Tuc7): 2 reactions and 1 gene.
The model assigns no subsystems; reactions are grouped by the KEGG pathway of their KEGG reaction, so a group may be only a fragment of its pathway. Arrows are two-way because the pipeline did not curate directions.

1. D-glycero-beta-D-manno-heptose-7-phosphate aldose-ketose-isomerase, EC 5.3.1.28
   sedoheptulose 7-phosphate(2-) <-> D-glycero-beta-D-manno-heptose 7-phosphate  (intracellular)
   Genes: BUAPTUC7_247
   KEGG R05645

2. D-glycero-alpha-D-manno-heptose 7-phosphate aldose-ketose-isomerase, EC 5.3.1.28
   sedoheptulose 7-phosphate(2-) <-> D-glycero-alpha-D-manno-heptose 7-phosphate  (intracellular)
   Genes: BUAPTUC7_247
   KEGG R09769

Subsystem: Lipopolysaccharide biosynthesis